One subsystem of AGORA2 Bacillus cereus ISP3191, a genome-scale metabolic model of Bacillus cereus ISP3191, version 2.01: 17 reactions and 30 genes.

1. 5aizc decarboxylase, EC 4.1.1.21
   5-amino-1-(5-phospho-D-ribosyl)imidazole-4-carboxylate + H+ => 5-amino-1-(5-phospho-D-ribosyl)imidazole + CO2  (cytosol)
   Genes: (IGW_RS22665 and IGW_RS22670) or IGW_RS22665 or IGW_RS22670

2. 5-Hydroxyisourate amidohydrolase
   5-Hydroxyisourate + H2O <=> 5-Hydroxy-2-oxo-4-ureido-2,5-dihydro-1H-imidazole-5-carboxylate + H+  (cytosol)
   Genes: WP_001108374.1 or IGW_RS05095 or WP_000139952.1

3. R06605 (unclear reaction, KEGG)
   5-Hydroxy-2-oxo-4-ureido-2,5-dihydro-1H-imidazole-5-carboxylate + H+ => (R)-Allantoin + CO2  (cytosol)

4. adenosine hydrolase, EC 3.2.2.8
   Adenosine + H2O => Adenine + D-ribose  (cytosol)
   Genes: WP_000029500.1 or IGW_RS10215 or IGW_RS07080 or IGW_RS12580 or WP_001125036.1 or IGW_RS26075

5. Purine-Nucleoside Phosphorylase (Deoxyadenosine), EC 2.4.2.1
   2-deoxyadenosine + phosphate <=> 2-Deoxy-D-ribose 1-phosphate + Adenine  (cytosol)
   Genes: (IGW_RS26940 or IGW_RS16915 or IGW_RS04055) or (WP_001078446.1 or WP_000110704.1)

6. Purine-Nucleoside Phosphorylase (Deoxyguanosine), EC 2.4.2.1, 2.4.2.4
   Deoxyguanosine + phosphate <=> 2-Deoxy-D-ribose 1-phosphate + Guanine  (cytosol)
   Genes: (IGW_RS04055 or IGW_RS16915 or IGW_RS26940) or (WP_000110704.1 or WP_001078446.1)

7. Purine-Nucleoside Phosphorylase (Deoxyinosine), EC 2.4.2.1, 2.4.2.4
   Deoxyinosine + phosphate <=> 2-Deoxy-D-ribose 1-phosphate + Hypoxanthine  (cytosol)
   Genes: (IGW_RS04055 or IGW_RS26940 or IGW_RS16915) or (WP_000110704.1 or WP_001078446.1)

8. Purine-Nucleoside Phosphorylase (Inosine), EC 2.4.2.1, 2.4.2.15
   Inosine + phosphate <=> Hypoxanthine + alpha-D-Ribose 1-phosphate  (cytosol)
   Genes: (IGW_RS16915 or IGW_RS26940 or IGW_RS04055) or (WP_001078446.1 or WP_000110704.1) or WP_001092235.1

9. Purine nucleoside:orthophosphate ribosyltransferase
   Nebularine + phosphate <=> Purine + alpha-D-Ribose 1-phosphate  (cytosol)
   Genes: WP_000110704.1 or WP_001078446.1

10. Purine-Nucleoside Phosphorylase (Guanosine), EC 2.4.2.1, 2.4.2.15
   Guanosine + phosphate <=> Guanine + alpha-D-Ribose 1-phosphate  (cytosol)
   Genes: (IGW_RS04055 or IGW_RS16915 or IGW_RS26940) or (WP_001078446.1 or WP_000110704.1) or WP_001092235.1

11. Urate-3-ribonucleoside:orthophosphate D-ribosyltransferase
   phosphate + Urate-3-ribonucleoside <=> alpha-D-Ribose 1-phosphate + Urate  (cytosol)
   Genes: IGW_RS15075 or WP_001243079.1 or WP_002157285.1 or IGW_RS04060

12. Allantoate amidinohydrolase, EC 3.5.3.4
   allantoate + H2O <=> (-)-Ureidoglycolate + Urea  (cytosol)
   Genes: WP_000399839.1

13. 5-Nucleotidase (IMP), EC 3.1.3.5, 3.1.3.99
   H2O + IMP => Inosine + phosphate  (cytosol)
   Genes: IGW_RS08975 or IGW_RS03985

14. RE3352C
   5-Hydroxyisourate + H2O <=> Allantoin + CO2  (cytosol)

15. xanthine phosphoribosyltransferase, EC 2.4.2.22, 2.4.2.8
   5-Phospho-alpha-D-ribose 1-diphosphate + Xanthine => Diphosphate + Xanthosine 5-phosphate  (cytosol)
   Genes: 1053216.3.3282.peg

16. Xanthine phosphoribosyltransferase, reversible, EC 2.4.2.22, 2.4.2.8
   Diphosphate + Xanthosine 5-phosphate <=> 5-Phospho-alpha-D-ribose 1-diphosphate + Xanthine  (cytosol)
   Genes: (IGW_RS23895 or IGW_RS00345) or (IGW_RS16385 or WP_000866485.1)

17. Xanthine:Oxygen Oxidoreductase, EC 1.17.3.2
   H2O + O2 + Xanthine => Hydrogen peroxide + Urate  (cytosol)
   Genes: WP_000939591.1

Genes: IGW_RS22665, IGW_RS22670, WP_001108374.1, IGW_RS05095, WP_000139952.1, WP_000029500.1, IGW_RS10215, IGW_RS07080, IGW_RS12580, WP_001125036.1, IGW_RS26075, WP_000399839.1, IGW_RS08975, IGW_RS03985, WP_000110704.1, WP_001078446.1, IGW_RS26940, IGW_RS16915, IGW_RS04055, WP_001092235.1, IGW_RS15075, WP_001243079.1, WP_002157285.1, IGW_RS04060, 1053216.3.3282.peg, IGW_RS23895, IGW_RS00345, IGW_RS16385, WP_000866485.1, WP_000939591.1

Subsystem: Purine catabolism